One subsystem of AGORA2 Escherichia coli PA5, a genome-scale metabolic model of Escherichia coli PA5, version 2.01: 12 reactions and 11 genes.

1. 3-methyl-2-oxobutanoate hydroxymethyltransferase, EC 2.1.2.11
   3-methyl-2-oxobutanoate + H2O + 5,10-Methylenetetrahydrofolate -> 2-Dehydropantoate + 5,6,7,8-Tetrahydrofolate  (cytosol)
   Genes: 1005490.3.197.peg

2. 2-dehydropantoate 2-reductase, EC 1.1.1.169
   2-Dehydropantoate + H+ + NADPH -> NADP+ + (R)-Pantoate  (cytosol)
   Genes: 1005490.3.497.peg

3. pantothenate synthase, EC 6.3.2.1
   beta-alanine + ATP + (R)-Pantoate -> AMP + H+ + (R)-Pantothenate + Diphosphate  (cytosol)
   Genes: 1005490.3.196.peg

4. Pantothenate Kinase, EC 2.7.1.33
   ATP + (R)-Pantothenate -> D-4-Phosphopantothenate + ADP + H+  (cytosol)
   Genes: 1005490.3.4786_7.peg

5. Phosphopantothenate-Cysteine Ligase, EC 6.3.2.-, 6.3.2.5
   D-4-Phosphopantothenate + ATP + L-cysteine -> N-((R)-4-Phosphopantothenoyl)-L-cysteine + AMP + H+ + Diphosphate  (cytosol)
   Genes: ECPA5_RS04000

6. Phosphopantothenoylcysteine Decarboxylase, EC 4.1.1.36
   N-((R)-4-Phosphopantothenoyl)-L-cysteine + H+ -> CO2 + Pantetheine 4-phosphate  (cytosol)
   Genes: 1005490.3.4407.peg

7. Phosphopantetheine Adenylyltransferase (Ec 2.7.7.3)
   ATP + H+ + Pantetheine 4-phosphate -> Dephospho-CoA + Diphosphate  (cytosol)
   Genes: 1005490.3.4402_15.peg

8. Dephospho Coenzyme A Kinase, EC 2.7.1.24
   ATP + Dephospho-CoA -> ADP + CoA + H+  (cytosol)
   Genes: 1005490.3.165_12.peg

9. ATP:Pantothenate 4-Phosphotransferase, EC 2.7.1.33
   ATP + pantetheine <-> ADP + H+ + Pantetheine 4-phosphate  (cytosol)
   Genes: 1005490.3.4786_7.peg

10. (R)-4-Phosphopantothenate:L-Cysteine Ligase Ec:6.3.2.5
   D-4-Phosphopantothenate + CTP + L-cysteine -> N-((R)-4-Phosphopantothenoyl)-L-cysteine + CMP + H+ + Diphosphate  (cytosol)
   Genes: 1005490.3.4407.peg

11. acyl-carrier protein synthase, EC 2.7.8.7
   apoprotein + CoA -> acyl carrier protein + H+ + adenosine 3,5-bismonophosphate(4-)  (cytosol)
   Genes: ECPA5_RS09170 or ECPA5_RS18655

12. [acyl-carrier-protein] phosphodiesterase, EC 3.1.4.14
   acyl carrier protein + H2O -> apoprotein + H+ + Pantetheine 4-phosphate  (cytosol)
   Genes: ECPA5_RS22755

Subsystem: CoA synthesis